AGORA 1.03 Eubacterium siraeum DSM 15702: Peptide metabolism
Organism: Eubacterium siraeum DSM 15702
18 reactions and 2 genes.

- L-alanyl-L-aspartate + H2O <=> L-alanine + L-aspartate(1-) in the cytosol. Hydrolysis of L-alanyl-L-aspartate, encoded by 428128.7.peg.2137 and 428128.7.peg.772.
- L-alanyl-L-glutamine + H2O <=> L-alanine + L-glutamine in the cytosol. Hydrolysis of L-alanyl-L-glutamine, encoded by 428128.7.peg.2137 and 428128.7.peg.772.
- L-alanyl-L-glutamate + H2O <=> L-alanine + L-glutamate(1-) in the cytosol. Hydrolysis of L-alanyl-L-glutamate, encoded by 428128.7.peg.2137 and 428128.7.peg.772.
- L-alanylglycine + H2O <=> L-alanine + Glycine in the cytosol. Hydrolysis of L-alanylglycine, encoded by 428128.7.peg.2137 and 428128.7.peg.772.
- L-alanyl-L-histidine + H2O <=> L-alanine + L-histidine in the cytosol. Hydrolysis of L-alanyl-L-histidine, encoded by 428128.7.peg.2137 and 428128.7.peg.772.
- L-alanyl-L-leucine + H2O <=> L-alanine + L-leucine in the cytosol. Hydrolysis of L-alanyl-L-leucine, encoded by 428128.7.peg.2137 and 428128.7.peg.772.
- L-alanyl-L-threonine + H2O <=> L-alanine + L-threonine in the cytosol. Hydrolysis of L-alanyl-L-threonine, encoded by 428128.7.peg.2137 and 428128.7.peg.772.
- H2O + L-methionyl-L-alanine <=> L-alanine + L-methionine in the cytosol. Hydrolysis of L-methionyl-L-alanine, encoded by 428128.7.peg.2137 and 428128.7.peg.772.
- Glycyl-L-methionine + H2O <=> Glycine + L-methionine in the cytosol. Hydrolysis of Glycyl-L-methionine, encoded by 428128.7.peg.2137 and 428128.7.peg.772.
- Glycyl-L-asparagine + H2O <=> L-asparagine + Glycine in the cytosol. Hydrolysis of Glycyl-L-asparagine, encoded by 428128.7.peg.2137 and 428128.7.peg.772.
- Glycyl-L-aspartate + H2O <=> L-aspartate(1-) + Glycine in the cytosol. Hydrolysis of Glycyl-L-aspartate, encoded by 428128.7.peg.2137 and 428128.7.peg.772.
- Glycyl-L-glutamine + H2O <=> L-glutamine + Glycine in the cytosol. Hydrolysis of Glycyl-L-glutamine, encoded by 428128.7.peg.2137 and 428128.7.peg.772.
- Glycyl-L-glutamate + H2O <=> L-glutamate(1-) + Glycine in the cytosol. Hydrolysis of Glycyl-L-glutamate, encoded by 428128.7.peg.2137 and 428128.7.peg.772.
- Glycylleucine + H2O <=> Glycine + L-leucine in the cytosol. Hydrolysis of Glycylleucine (EC 3.4.11.2), encoded by 428128.7.peg.2137 and 428128.7.peg.772.
- Glycylphenylalanine + H2O <=> Glycine + L-phenylalanine in the cytosol. Hydrolysis of Glycylphenylalanine (EC 3.4.11.2, 3.4.13), encoded by 428128.7.peg.2137 and 428128.7.peg.772.
- Glycylproline + H2O <=> Glycine + L-proline in the cytosol. Hydrolysis of Prolylglycine (EC 3.4.13.18), encoded by 428128.7.peg.2137 and 428128.7.peg.772.
- Glycyl-L-tyrosine + H2O <=> Glycine + L-tyrosine in the cytosol. Hydrolysis of Glycyl-L-tyrosine, encoded by 428128.7.peg.2137 and 428128.7.peg.772.
- Gly-Cys + H2O => L-cysteine + Glycine in the cytosol. Gly-Cys aminopeptidase, encoded by 428128.7.peg.2137 and 428128.7.peg.772.